PlantCoreMetabolism v1.3.0 (cropsinsilico/tissue-specific-FBA-models): C4photosyntheticcarbonassimilationcycle
Organism: an organism or community that the file does not name
7 reactions and 33 genes.

1. MALIC-NADP-RXN:Malate dehydrogenase (oxaloacetate decarboxylating) (NADP+) (MALIC_NADP_RXN_p1), EC 1.1.1.40
   L-Malate + NADP → CARBON-DIOXIDE + Pyruvate + NADPH  (compartment p1)
   Genes: Glyma.16G077800 or Glyma.01G008500 or Glyma.18G261800 or Glyma.08G201200 or Glyma.15G019300 or Glyma.08G034300 or Glyma.05G227400 or Glyma.13G354900 or Glyma.15G204400 or Glyma.04G086300 or Glyma.18G124100 or Glyma.06G087800 or Glyma.15G241700 or Glyma.07G015700

2. PYRUVATEORTHOPHOSPHATE-DIKINASE-RXN:Pyruvate,phosphate dikinase (PYRUVATEORTHOPHOSPHATE_DIKINASE_RXN_p1), EC 2.7.9.1
   Pi + Pyruvate + 0.9 ATP + 0.1 aATP → AMP + PHOSPHO-ENOL-PYRUVATE + 1.55 H+ + 0.55 PPi + 0.45 bPPI  (compartment p1)
   Genes: Glyma.06G252400 or Glyma.17G020600 or Glyma.07G253700

3. MALIC-NADP-RXN:Malate dehydrogenase (oxaloacetate decarboxylating) (NADP+) (MALIC_NADP_RXN_c1), EC 1.1.1.40
   L-Malate + NADP → Pyruvate + NADPH + CARBON-DIOXIDE  (c1)
   Genes: Glyma.16G077800 or Glyma.01G008500 or Glyma.18G261800 or Glyma.08G201200 or Glyma.15G019300 or Glyma.08G034300 or Glyma.05G227400 or Glyma.13G354900 or Glyma.15G204400 or Glyma.04G086300 or Glyma.18G124100 or Glyma.06G087800 or Glyma.15G241700 or Glyma.07G015700

4. PYRUVATEORTHOPHOSPHATE-DIKINASE-RXN:Pyruvate,phosphate dikinase (PYRUVATEORTHOPHOSPHATE_DIKINASE_RXN_c1), EC 2.7.9.1
   0.7 Pi + Pyruvate + 0.3 aPi + 0.35 aATP + 0.65 ATP → PHOSPHO-ENOL-PYRUVATE + 1.3 H+ + 0.65 PPi + 0.35 aPPI + AMP  (c1)
   Genes: Glyma.06G252400 or Glyma.17G020600 or Glyma.07G253700

5. PEPCARBOX-RXN:Phosphoenolpyruvate carboxylase (PEPCARBOX_RXN_c1), EC 4.1.1.31
   H2CO3 + 0.3 H+ + PHOSPHO-ENOL-PYRUVATE → OXALACETIC_ACID + 0.7 Pi + 0.3 aPi  (c1)
   Genes: Glyma.06G229900 or Glyma.12G210600 or Glyma.02G118400 or Glyma.06G277500 or Glyma.10G205500 or Glyma.13G290700 or Glyma.02G117700 or Glyma.13G270400 or Glyma.01G091000 or Glyma.02G117600 or Glyma.02G130700 or Glyma.02G118200 or Glyma.02G117900 or Glyma.12G161300 or Glyma.02G117500 or Glyma.12G229400

6. PYRUVATEORTHOPHOSPHATE-DIKINASE-RXN:Pyruvate,phosphate dikinase (PYRUVATEORTHOPHOSPHATE_DIKINASE_RXN_p2), EC 2.7.9.1
   Pi + Pyruvate + 0.9 ATP + 0.1 aATP → AMP + PHOSPHO-ENOL-PYRUVATE + 1.55 H+ + 0.55 PPi + 0.45 bPPI  (compartment p2)
   Genes: Glyma.06G252400 or Glyma.17G020600 or Glyma.07G253700

7. PYRUVATEORTHOPHOSPHATE-DIKINASE-RXN:Pyruvate,phosphate dikinase (PYRUVATEORTHOPHOSPHATE_DIKINASE_RXN_c2), EC 2.7.9.1
   0.7 Pi + Pyruvate + 0.3 aPi + 0.35 aATP + 0.65 ATP → PHOSPHO-ENOL-PYRUVATE + 1.3 H+ + 0.65 PPi + 0.35 aPPI + AMP  (c2)
   Genes: Glyma.06G252400 or Glyma.17G020600 or Glyma.07G253700